BY (cumbof/muODE): L-threonine degradation II
Organism: an organism or community that the file does not name
3 reactions and 4 genes.

reaction | equation | compartment | EC | gene rule | PMID
Acetyl-CoA:glycine C-acetyltransferase | Acetyl-CoA + Glycine ⇌ CoA + 2-Amino-acetoacetate | cytosol | 2.3.1.29 | CM170637_1_3331 or CM170637_1_3458 or CM170637_1_3640 | -
Acetyl-CoA:glycine C-acetyltransferase | Acetyl-CoA + Glycine ⇌ CoA + L-2-Amino-acetoacetate | cytosol | 2.3.1.29 | CM170637_1_3331 or CM170637_1_3458 or CM170637_1_3640 | -
L-Threonine:NAD+ oxidoreductase | NAD + L-Threonine → H+ + NADH + L-2-Amino-acetoacetate | cytosol | 1.1.1.103 | CM170637_1_3804 | -

Genes: CM170637_1_3331, CM170637_1_3458, CM170637_1_3640, CM170637_1_3804